SRR9222121.asm1 (Gibbons-Lab/2021_microbiome_course_data): Glyoxylate Metabolism
Organism: an organism or community that the file does not name
3 reactions and 4 genes.
The model file names no subsystems; reactions are grouped by the subsystem or pathway that their identifiers have in BiGG, VMH, KEGG or MetaCyc, so a group may be only a fragment of its pathway.

1. Glycerate kinase, EC 2.7.1.31
   ATP + (R)-Glycerate => 3-Phospho-D-glycerate + ADP + H+  (cytosol)
   Genes: k141_893_9

2. Glycolate dehydrogenase (NAD), EC 1.1.1.26, 1.1.1.29, 1.1.1.79
   Glyoxylate + H+ + NADH => Glycolate + NAD+  (cytosol)
   Genes: k141_740_2 or k141_974_37

3. Glycolate dehydrogenase (NADP), EC 1.1.1.79
   Glyoxylate + H+ + NADPH => Glycolate + NADP+  (cytosol)
   Genes: k141_1276_2

Genes: k141_893_9, k141_740_2, k141_974_37, k141_1276_2